One subsystem of Path2Models BMID000000141197, a genome-scale metabolic model of Asticcacaulis excentricus (strain ATCC 15261 / DSM 4724 / VKM B-1370 / CB 48): 4 reactions and 4 genes.
The model assigns no subsystems; reactions are grouped by the KEGG pathway of their KEGG reaction, so a group may be only a fragment of its pathway. Arrows are two-way because the pipeline did not curate directions.

1. L-Phenylalanine:2-oxoglutarate aminotransferase, EC 2.6.1.1, 2.6.1.24, 2.6.1.42, 2.6.1.5, 2.6.1.57, 2.6.1.58, 2.6.1.60, 2.6.1.7, 2.6.1.9
   2-oxoglutarate + L-phenylalanine <=> keto-phenylpyruvate + L-glutamate  (intracellular)
   Genes: Astex_3299 or Astex_0491 or Astex_0865
   KEGG R00694

2. L-phenylalanine:pyruvate aminotransferase, EC 2.6.1.58
   pyruvate + L-phenylalanine <=> keto-phenylpyruvate + L-alanine zwitterion  (intracellular)
   Genes: Astex_0491 or Astex_0865 or Astex_3299
   KEGG R00692

3. L-Lysine:NAD+ 6-oxidoreductase (deaminating), EC 1.4.1.18
   H2O + L-lysinium(1+) + NAD(+) <=> H(+) + NADH(2-) + NH4(+) + allysine zwitterion  (intracellular)
   Genes: Astex_2700
   KEGG R00446

4. (S)-2-Amino-6-oxohexanoate hydro-lyase (spontaneous), EC 1.4.1.18
   H(+) + H2O + L-1-piperideine-6-carboxylate <=> allysine zwitterion  (intracellular)
   KEGG R02317

Genes: Astex_3299, Astex_0491, Astex_0865, Astex_2700

Subsystem: Tropane, piperidine and pyridine alkaloid biosynthesis